Fatty acid biosynthesis - Escherichia coli O83:H1 NRG 857C (AIEC)
KEGG pathway eln00061
Organism: Escherichia coli O83:H1 NRG 857C (AIEC) (Prokaryotes > Bacteria > Enterobacteria > Escherichia)
Derived from the reference map by orthology, which does not show that the pathway is active here.
Class: Metabolism > Lipid metabolism

Fatty acid biosynthesis, elongation (module M00083, complete in this genome)
1. Acetyl-[acyl-carrier protein] + Malonyl-[acyl-carrier protein] => Acetoacetyl-[acp]. Acetyl-[acyl-carrier protein] + Malonyl-[acyl-carrier protein] <=> Acetoacetyl-[acp] + CO2 + Acyl-carrier protein (R04355, EC 2.3.1.179, 2.3.1.41). Catalysed by 3-oxoacyl-[acyl-carrier-protein] synthase I: NRG857_11765; 3-oxoacyl-[acyl-carrier-protein] synthase II: NRG857_05280.
2. Acetoacetyl-[acp] <=> (3R)-3-Hydroxybutanoyl-[acyl-carrier protein]. (3R)-3-Hydroxybutanoyl-[acyl-carrier protein] + NADP+ <=> Acetoacetyl-[acp] + NADPH + H+ (R04533, EC 1.1.1.100). Catalysed by 3-oxoacyl-[acyl-carrier protein] reductase: fabG (NRG857_05270).
3. (3R)-3-Hydroxybutanoyl-[acyl-carrier protein] <=> But-2-enoyl-[acyl-carrier protein]. (3R)-3-Hydroxybutanoyl-[acyl-carrier protein] <=> But-2-enoyl-[acyl-carrier protein] + H2O (R04428, EC 4.2.1.59). Catalysed by 3-hydroxyacyl-[acyl-carrier protein] dehydratase / trans-2-decenoyl-[acyl-carrier protein] isomerase: NRG857_04335; 3-hydroxyacyl-[acyl-carrier-protein] dehydratase: fabZ (NRG857_00920).
4. But-2-enoyl-[acyl-carrier protein] <=> Butyryl-[acp]. Butyryl-[acp] + NAD+ <=> But-2-enoyl-[acyl-carrier protein] + NADH + H+ (R04429, EC 1.3.1.9). Catalysed by enoyl-[acyl-carrier protein] reductase I: NRG857_06625. Alternatively: Butyryl-[acp] + NADP+ <=> But-2-enoyl-[acyl-carrier protein] + NADPH + H+ (R04430, EC 1.3.1.10). Catalysed by enoyl-[acyl-carrier protein] reductase I: NRG857_06625.
5. Butyryl-[acp] + Malonyl-[acyl-carrier protein] => 3-Oxohexanoyl-[acp]. Butyryl-[acp] + Malonyl-[acyl-carrier protein] <=> 3-Oxohexanoyl-[acp] + CO2 + Acyl-carrier protein (R04952, EC 2.3.1.179, 2.3.1.41). Catalysed by 3-oxoacyl-[acyl-carrier-protein] synthase I: NRG857_11765; 3-oxoacyl-[acyl-carrier-protein] synthase II: NRG857_05280.
6. 3-Oxohexanoyl-[acp] <=> (3R)-3-Hydroxyhexanoyl-[acyl-carrier protein]. (3R)-3-Hydroxyhexanoyl-[acyl-carrier protein] + NADP+ <=> 3-Oxohexanoyl-[acp] + NADPH + H+ (R04953, EC 1.1.1.100). Catalysed by 3-oxoacyl-[acyl-carrier protein] reductase: fabG.
7. (3R)-3-Hydroxyhexanoyl-[acyl-carrier protein] <=> trans-Hex-2-enoyl-[acp]. (3R)-3-Hydroxyhexanoyl-[acyl-carrier protein] <=> trans-Hex-2-enoyl-[acp] + H2O (R04954, EC 4.2.1.59). Catalysed by 3-hydroxyacyl-[acyl-carrier protein] dehydratase / trans-2-decenoyl-[acyl-carrier protein] isomerase: NRG857_04335; 3-hydroxyacyl-[acyl-carrier-protein] dehydratase: fabZ.
8. trans-Hex-2-enoyl-[acp] <=> Hexanoyl-[acp]. Hexanoyl-[acp] + NAD+ <=> trans-Hex-2-enoyl-[acp] + NADH + H+ (R04955, EC 1.3.1.9). Catalysed by enoyl-[acyl-carrier protein] reductase I: NRG857_06625. Alternatively: Hexanoyl-[acp] + NADP+ <=> trans-Hex-2-enoyl-[acp] + NADPH + H+ (R04956, EC 1.3.1.10). Catalysed by enoyl-[acyl-carrier protein] reductase I: NRG857_06625.
9. Hexanoyl-[acp] + Malonyl-[acyl-carrier protein] => 3-Oxooctanoyl-[acp]. Hexanoyl-[acp] + Malonyl-[acyl-carrier protein] <=> 3-Oxooctanoyl-[acp] + CO2 + Acyl-carrier protein (R04957, EC 2.3.1.179, 2.3.1.41). Catalysed by 3-oxoacyl-[acyl-carrier-protein] synthase I: NRG857_11765; 3-oxoacyl-[acyl-carrier-protein] synthase II: NRG857_05280.
10. 3-Oxooctanoyl-[acp] <=> (3R)-3-Hydroxyoctanoyl-[acyl-carrier protein]. (3R)-3-Hydroxyoctanoyl-[acyl-carrier protein] + NADP+ <=> 3-Oxooctanoyl-[acp] + NADPH + H+ (R04536, EC 1.1.1.100). Catalysed by 3-oxoacyl-[acyl-carrier protein] reductase: fabG.
11. (3R)-3-Hydroxyoctanoyl-[acyl-carrier protein] <=> trans-Oct-2-enoyl-[acp]. (3R)-3-Hydroxyoctanoyl-[acyl-carrier protein] <=> trans-Oct-2-enoyl-[acp] + H2O (R04537, EC 4.2.1.59). Catalysed by 3-hydroxyacyl-[acyl-carrier protein] dehydratase / trans-2-decenoyl-[acyl-carrier protein] isomerase: NRG857_04335; 3-hydroxyacyl-[acyl-carrier-protein] dehydratase: fabZ.
12. trans-Oct-2-enoyl-[acp] <=> Octanoyl-[acp]. Octanoyl-[acp] + NAD+ <=> trans-Oct-2-enoyl-[acp] + NADH + H+ (R04958, EC 1.3.1.9). Catalysed by enoyl-[acyl-carrier protein] reductase I: NRG857_06625. Alternatively: Octanoyl-[acp] + NADP+ <=> trans-Oct-2-enoyl-[acp] + NADPH + H+ (R04959, EC 1.3.1.10). Catalysed by enoyl-[acyl-carrier protein] reductase I: NRG857_06625.
13. Octanoyl-[acp] + Malonyl-[acyl-carrier protein] => 3-Oxodecanoyl-[acp]. Octanoyl-[acp] + Malonyl-[acyl-carrier protein] <=> 3-Oxodecanoyl-[acp] + CO2 + Acyl-carrier protein (R04960, EC 2.3.1.179, 2.3.1.41). Catalysed by 3-oxoacyl-[acyl-carrier-protein] synthase I: NRG857_11765; 3-oxoacyl-[acyl-carrier-protein] synthase II: NRG857_05280.
14. 3-Oxodecanoyl-[acp] <=> (3R)-3-Hydroxydecanoyl-[acyl-carrier protein]. (3R)-3-Hydroxydecanoyl-[acyl-carrier protein] + NADP+ <=> 3-Oxodecanoyl-[acp] + NADPH (R04534, EC 1.1.1.100). Catalysed by 3-oxoacyl-[acyl-carrier protein] reductase: fabG.
15. (3R)-3-Hydroxydecanoyl-[acyl-carrier protein] <=> trans-Dec-2-enoyl-[acp]. (3R)-3-Hydroxydecanoyl-[acyl-carrier protein] <=> trans-Dec-2-enoyl-[acp] + H2O (R04535, EC 4.2.1.59). Catalysed by 3-hydroxyacyl-[acyl-carrier protein] dehydratase / trans-2-decenoyl-[acyl-carrier protein] isomerase: NRG857_04335; 3-hydroxyacyl-[acyl-carrier-protein] dehydratase: fabZ.
16. trans-Dec-2-enoyl-[acp] <=> Decanoyl-[acp]. Decanoyl-[acp] + NAD+ <=> trans-Dec-2-enoyl-[acp] + NADH + H+ (R04961, EC 1.3.1.9). Catalysed by enoyl-[acyl-carrier protein] reductase I: NRG857_06625. Alternatively: Decanoyl-[acp] + NADP+ <=> trans-Dec-2-enoyl-[acp] + NADPH + H+ (R04962, EC 1.3.1.10). Catalysed by enoyl-[acyl-carrier protein] reductase I: NRG857_06625.
17. Decanoyl-[acp] + Malonyl-[acyl-carrier protein] => 3-Oxododecanoyl-[acp]. Decanoyl-[acp] + Malonyl-[acyl-carrier protein] <=> 3-Oxododecanoyl-[acp] + CO2 + Acyl-carrier protein (R04963, EC 2.3.1.179, 2.3.1.41). Catalysed by 3-oxoacyl-[acyl-carrier-protein] synthase I: NRG857_11765; 3-oxoacyl-[acyl-carrier-protein] synthase II: NRG857_05280.
18. 3-Oxododecanoyl-[acp] <=> (3R)-3-Hydroxydodecanoyl-[acyl-carrier protein]. (3R)-3-Hydroxydodecanoyl-[acyl-carrier protein] + NADP+ <=> 3-Oxododecanoyl-[acp] + NADPH + H+ (R04964, EC 1.1.1.100). Catalysed by 3-oxoacyl-[acyl-carrier protein] reductase: fabG.
19. (3R)-3-Hydroxydodecanoyl-[acyl-carrier protein] <=> trans-Dodec-2-enoyl-[acp]. (3R)-3-Hydroxydodecanoyl-[acyl-carrier protein] <=> trans-Dodec-2-enoyl-[acp] + H2O (R04965, EC 4.2.1.59). Catalysed by 3-hydroxyacyl-[acyl-carrier protein] dehydratase / trans-2-decenoyl-[acyl-carrier protein] isomerase: NRG857_04335; 3-hydroxyacyl-[acyl-carrier-protein] dehydratase: fabZ.
20. trans-Dodec-2-enoyl-[acp] <=> Dodecanoyl-[acyl-carrier protein]. Dodecanoyl-[acyl-carrier protein] + NAD+ <=> trans-Dodec-2-enoyl-[acp] + NADH + H+ (R04724, EC 1.3.1.9). Catalysed by enoyl-[acyl-carrier protein] reductase I: NRG857_06625. Alternatively: Dodecanoyl-[acyl-carrier protein] + NADP+ <=> trans-Dodec-2-enoyl-[acp] + NADPH + H+ (R04725, EC 1.3.1.10). Catalysed by enoyl-[acyl-carrier protein] reductase I: NRG857_06625.
21. Dodecanoyl-[acyl-carrier protein] + Malonyl-[acyl-carrier protein] => 3-Oxotetradecanoyl-[acp]. Dodecanoyl-[acyl-carrier protein] + Malonyl-[acyl-carrier protein] <=> 3-Oxotetradecanoyl-[acp] + CO2 + Acyl-carrier protein (R04726, EC 2.3.1.179, 2.3.1.41). Catalysed by 3-oxoacyl-[acyl-carrier-protein] synthase I: NRG857_11765; 3-oxoacyl-[acyl-carrier-protein] synthase II: NRG857_05280.
22. 3-Oxotetradecanoyl-[acp] <=> (3R)-3-Hydroxytetradecanoyl-[acyl-carrier protein]. (3R)-3-Hydroxytetradecanoyl-[acyl-carrier protein] + NADP+ <=> 3-Oxotetradecanoyl-[acp] + NADPH + H+ (R04566, EC 1.1.1.100). Catalysed by 3-oxoacyl-[acyl-carrier protein] reductase: fabG.
23. (3R)-3-Hydroxytetradecanoyl-[acyl-carrier protein] <=> trans-Tetradec-2-enoyl-[acp]. (3R)-3-Hydroxytetradecanoyl-[acyl-carrier protein] <=> trans-Tetradec-2-enoyl-[acp] + H2O (R04568, EC 4.2.1.59). Catalysed by 3-hydroxyacyl-[acyl-carrier protein] dehydratase / trans-2-decenoyl-[acyl-carrier protein] isomerase: NRG857_04335; 3-hydroxyacyl-[acyl-carrier-protein] dehydratase: fabZ.
24. trans-Tetradec-2-enoyl-[acp] <=> Tetradecanoyl-[acp]. Tetradecanoyl-[acp] + NAD+ <=> trans-Tetradec-2-enoyl-[acp] + NADH + H+ (R04966, EC 1.3.1.9). Catalysed by enoyl-[acyl-carrier protein] reductase I: NRG857_06625. Alternatively: Tetradecanoyl-[acp] + NADP+ <=> trans-Tetradec-2-enoyl-[acp] + NADPH + H+ (R04967, EC 1.3.1.10). Catalysed by enoyl-[acyl-carrier protein] reductase I: NRG857_06625.
25. Tetradecanoyl-[acp] + Malonyl-[acyl-carrier protein] => 3-Oxohexadecanoyl-[acp]. Tetradecanoyl-[acp] + Malonyl-[acyl-carrier protein] <=> 3-Oxohexadecanoyl-[acp] + CO2 + Acyl-carrier protein (R04968, EC 2.3.1.179, 2.3.1.41). Catalysed by 3-oxoacyl-[acyl-carrier-protein] synthase I: NRG857_11765; 3-oxoacyl-[acyl-carrier-protein] synthase II: NRG857_05280.
26. 3-Oxohexadecanoyl-[acp] <=> (3R)-3-Hydroxypalmitoyl-[acyl-carrier protein]. (3R)-3-Hydroxypalmitoyl-[acyl-carrier protein] + NADP+ <=> 3-Oxohexadecanoyl-[acp] + NADPH + H+ (R04543, EC 1.1.1.100). Catalysed by 3-oxoacyl-[acyl-carrier protein] reductase: fabG.
27. (3R)-3-Hydroxypalmitoyl-[acyl-carrier protein] <=> trans-Hexadec-2-enoyl-[acp]. (3R)-3-Hydroxypalmitoyl-[acyl-carrier protein] <=> trans-Hexadec-2-enoyl-[acp] + H2O (R04544, EC 4.2.1.59). Catalysed by 3-hydroxyacyl-[acyl-carrier protein] dehydratase / trans-2-decenoyl-[acyl-carrier protein] isomerase: NRG857_04335; 3-hydroxyacyl-[acyl-carrier-protein] dehydratase: fabZ.
28. trans-Hexadec-2-enoyl-[acp] <=> Hexadecanoyl-[acp]. Hexadecanoyl-[acp] + NAD+ <=> trans-Hexadec-2-enoyl-[acp] + NADH + H+ (R04969, EC 1.3.1.9). Catalysed by enoyl-[acyl-carrier protein] reductase I: NRG857_06625. Alternatively: Hexadecanoyl-[acp] + NADP+ <=> trans-Hexadec-2-enoyl-[acp] + NADPH + H+ (R04970, EC 1.3.1.10). Catalysed by enoyl-[acyl-carrier protein] reductase I: NRG857_06625.

Fatty acid biosynthesis, initiation (module M00082, complete in this genome)
1. Acetyl-CoA <=> Malonyl-CoA. ATP + Acetyl-CoA + HCO3- <=> ADP + Orthophosphate + Malonyl-CoA (R00742, EC 6.4.1.2). Catalysed by acetyl-CoA carboxylase, biotin carboxylase subunit: NRG857_16115; acetyl-CoA carboxylase carboxyl transferase subunit alpha: NRG857_00945; acetyl-CoA carboxylase carboxyl transferase subunit beta: NRG857_11730; acetyl-CoA carboxylase biotin carboxyl carrier protein: NRG857_16110.
2. Malonyl-CoA => Malonyl-[acyl-carrier protein]. Malonyl-CoA + Acyl-carrier protein <=> CoA + Malonyl-[acyl-carrier protein] (R01626, EC 2.3.1.39). Catalysed by [acyl-carrier-protein] S-malonyltransferase: NRG857_05265.
3. From the substrate of step 1: Acetyl-CoA => Acetyl-[acyl-carrier protein]. Reaction R01624. No gene is listed for this step.
4. Acetyl-[acyl-carrier protein] + Malonyl-[acyl-carrier protein] => Acetoacetyl-[acp]. Reaction R04355 (NRG857_11765, NRG857_05280), as in step 1 of module M00083.
  Alternative to steps 3-4: Acetyl-CoA + Malonyl-[acyl-carrier protein] => Acetoacetyl-[acp]. Acetyl-CoA + Malonyl-[acyl-carrier protein] <=> Acetoacetyl-[acp] + CoA + CO2 (R10707, EC 2.3.1.180). Catalysed by 3-oxoacyl-[acyl-carrier-protein] synthase III: NRG857_05260, NRG857_06290.

Further reactions
  Hexadecanoic acid => Palmitoyl-CoA. ATP + Hexadecanoic acid + CoA <=> AMP + Palmitoyl-CoA + Diphosphate (R01280, EC 6.2.1.3). Catalysed by long-chain-fatty-acid---CoA ligase: NRG857_09025.
  Acyl-[acyl-carrier protein] + Malonyl-[acyl-carrier protein] => 3-Oxoacyl-[acyl-carrier protein]. Acyl-[acyl-carrier protein] + Malonyl-[acyl-carrier protein] <=> 3-Oxoacyl-[acyl-carrier protein] + CO2 + Acyl-carrier protein (R02768, EC 2.3.1.179, 2.3.1.41). Catalysed by 3-oxoacyl-[acyl-carrier-protein] synthase I: NRG857_11765; 3-oxoacyl-[acyl-carrier-protein] synthase II: NRG857_05280.
  3-Oxoacyl-[acyl-carrier protein] <=> (3R)-3-Hydroxyacyl-[acyl-carrier protein]. (3R)-3-Hydroxyacyl-[acyl-carrier protein] + NADP+ <=> 3-Oxoacyl-[acyl-carrier protein] + NADPH + H+ (R02767, EC 1.1.1.100). Catalysed by 3-oxoacyl-[acyl-carrier protein] reductase: fabG.
  (3R)-3-Hydroxyacyl-[acyl-carrier protein] <=> trans-2,3-Dehydroacyl-[acyl-carrier protein]. (3R)-3-Hydroxyacyl-[acyl-carrier protein] <=> trans-2,3-Dehydroacyl-[acyl-carrier protein] + H2O (R10208, EC 4.2.1.59). Catalysed by 3-hydroxyacyl-[acyl-carrier protein] dehydratase / trans-2-decenoyl-[acyl-carrier protein] isomerase: NRG857_04335; 3-hydroxyacyl-[acyl-carrier-protein] dehydratase: fabZ.
  trans-2,3-Dehydroacyl-[acyl-carrier protein] <=> Acyl-[acyl-carrier protein]. Acyl-[acyl-carrier protein] + NAD+ <=> trans-2,3-Dehydroacyl-[acyl-carrier protein] + NADH + H+ (R01403, EC 1.3.1.9). Catalysed by enoyl-[acyl-carrier protein] reductase I: NRG857_06625.
  trans-2,3-Dehydroacyl-[acyl-carrier protein] <=> Acyl-[acyl-carrier protein]. Acyl-[acyl-carrier protein] + NADP+ <=> trans-2,3-Dehydroacyl-[acyl-carrier protein] + NADPH + H+ (R01404, EC 1.3.1.10). Catalysed by enoyl-[acyl-carrier protein] reductase I: NRG857_06625.
  Hexadecanoyl-[acp] + Malonyl-[acyl-carrier protein] => 3-Oxostearoyl-[acp]. Hexadecanoyl-[acp] + Malonyl-[acyl-carrier protein] <=> 3-Oxostearoyl-[acp] + Acyl-carrier protein + CO2 (R07762, EC 2.3.1.179, 2.3.1.41). Catalysed by 3-oxoacyl-[acyl-carrier-protein] synthase I: NRG857_11765; 3-oxoacyl-[acyl-carrier-protein] synthase II: NRG857_05280.
  3-Oxostearoyl-[acp] <=> (3R)-3-Hydroxyoctadecanoyl-[acyl-carrier protein]. 3-Oxostearoyl-[acp] + NADPH + H+ <=> (3R)-3-Hydroxyoctadecanoyl-[acyl-carrier protein] + NADP+ (R07763, EC 1.1.1.100). Catalysed by 3-oxoacyl-[acyl-carrier protein] reductase: fabG.
  (3R)-3-Hydroxyoctadecanoyl-[acyl-carrier protein] <=> (2E)-Octadecenoyl-[acp]. (3R)-3-Hydroxyoctadecanoyl-[acyl-carrier protein] <=> (2E)-Octadecenoyl-[acp] + H2O (R07764, EC 2.3.1.-, 4.2.1.-). Catalysed by 3-hydroxyacyl-[acyl-carrier-protein] dehydratase: fabZ.
  (2E)-Octadecenoyl-[acp] <=> Octadecanoyl-[acyl-carrier protein]. (2E)-Octadecenoyl-[acp] + NADH + H+ <=> Octadecanoyl-[acyl-carrier protein] + NAD+ (R07765, EC 1.3.1.9). Catalysed by enoyl-[acyl-carrier protein] reductase I: NRG857_06625.
  trans-Dec-2-enoyl-[acp] <=> cis-Dec-3-enoyl-[acp] (R07639, EC 5.3.3.14). Catalysed by 3-hydroxyacyl-[acyl-carrier protein] dehydratase / trans-2-decenoyl-[acyl-carrier protein] isomerase: NRG857_04335.
  Long-chain fatty acid => Long-chain acyl-CoA. ATP + Long-chain fatty acid + CoA <=> AMP + Diphosphate + Long-chain acyl-CoA (R00390, EC 6.2.1.3). Catalysed by long-chain-fatty-acid---CoA ligase: NRG857_09025.

Other genes on the map
  NRG857_05275: hypothetical protein [K02078]
  NRG857_14775: hypothetical protein [K02078]

Modules complete in this genome
  beta-Oxidation, acyl-CoA synthesis (M00086)
  Fatty acid biosynthesis, initiation (M00082)
  Fatty acid biosynthesis, elongation (M00083)
